Path2Models BMID000000141953: Pentose and glucuronate interconversions
Organism: Campylobacter jejuni subsp. jejuni serotype O:6 (strain 81116 / NCTC 11828)
3 reactions and 3 genes.
The model assigns no subsystems; reactions are grouped by the KEGG pathway of their KEGG reaction, so a group may be only a fragment of its pathway. Arrows are two-way because the pipeline did not curate directions.

- D-xylulose 5-phosphate(2-) <-> D-ribulose 5-phosphate(2-) in the intracellular. D-Ribulose-5-phosphate 3-epimerase (EC 5.1.3.1), encoded by C8J_0424.
- H(+) + diphosphate(3-) + UDP-D-glucose(2-) <-> H(+) + UTP (3-) + alpha-D-glucose 1-phosphate(2-) in the intracellular. UTP:alpha-D-glucose-1-phosphate uridylyltransferase (EC 2.7.7.9), encoded by C8J_1435.
- H2O + UDP-D-glucose(2-) + 2 NAD(+) <-> 3 H(+) + 2 NADH(2-) + UDP-alpha-D-glucuronate(3-) in the intracellular. UDP-glucose:NAD+ 6-oxidoreductase (EC 1.1.1.22), encoded by C8J_1345.